Pyrimidine metabolism in Saccharomyces cerevisiae S288C
Subsystem of The Consensus Genome-Scale Metabolic Model of Yeast (hongzhonglu/digital_cell_course), a genome-scale metabolic model of Saccharomyces cerevisiae S288C. It holds 51 reactions and 26 genes.

reaction | equation | compartment | EC | gene rule | PMID
carbamoyl-phosphate synthase (glutamine-hydrolysing) | 2 ATP + bicarbonate + H2O + L-glutamine → 2 ADP + carbamoyl phosphate + 2 H+ + L-glutamate + phosphate | cytoplasm | 2.1.3.2, 6.3.5.5 | URA2 and CPA2 and CPA1 | -
aspartate carbamoyltransferase | carbamoyl phosphate + L-aspartate → H+ + N-carbamoyl-L-aspartate + phosphate | cytoplasm | 2.1.3.2, 6.3.5.5 | URA2 | -
dihydroorotase | (S)-dihydroorotate + H2O ⇌ H+ + N-carbamoyl-L-aspartate | cytoplasm | 3.5.2.3 | URA4 | 2897615
dCMP deaminase | dCMP + H+ + H2O ⇌ ammonium + dUMP | cytoplasm | 3.5.4.12 | DCD1 | -
thymidylate synthase | 5,10-methylenetetrahydrofolate + dUMP → dihydrofolic acid + dTMP | cytoplasm | 2.1.1.45 | CDC21 | -
5'-nucleotidase (dTMP) | dTMP + H2O → phosphate + thymidine | cytoplasm | - | YGK1 or YBR242W | -
thymidine kinase (ATP:thymidine) | ATP + thymidine → ADP + dTMP + H+ | cytoplasm | - | - | -
uridylate kinase (dUMP) | ATP + dUMP → ADP + dUDP | cytoplasm | 2.7.4.14 | URA6 | -
nucleoside diphosphate kinase | ATP + dUDP ⇌ ADP + dUTP | cytoplasm | 2.7.4.6 | YNK1 | -
dUTP diphosphatase | dUTP + H2O → diphosphate + dUMP + H+ | cytoplasm | 3.6.1.23 | HAM1 or DUT1 | -
5'-nucleotidase (dUMP) | dUMP + H2O → 2'-deoxyuridine + phosphate | cytoplasm | - | - | -
deoxyuridine kinase (ATP:deoxyuridine) | 2'-deoxyuridine + ATP → ADP + dUMP + H+ | cytoplasm | - | - | -
dihydoorotic acid dehydrogenase | (S)-dihydroorotate + fumarate → orotate + succinate | cytoplasm | 1.3.98.1 | URA1 | 1409592
orotate phosphoribosyltransferase | diphosphate + orotidine 5'-(dihydrogen phosphate) ⇌ orotate + PRPP | cytoplasm | 2.4.2.10 | URA5 or URA10 | -
uracil phosphoribosyltransferase | PRPP + uracil → diphosphate + UMP | cytoplasm | 2.4.2.9 | FUR1 | -
UMP kinase | ATP + UMP → ADP + UDP | cytoplasm | 2.7.4.14 | URA6 | -
nucleoside diphosphate kinase | ATP + dTDP → ADP + dTTP | cytoplasm | 2.7.4.6 | YNK1 | -
nucleoside-diphosphate kinase (ATP:UDP) | ATP + UDP → ADP + UTP | cytoplasm | 2.7.4.6 | YNK1 | -
CTP synthase (NH3) | ammonium + ATP + UTP → ADP + CTP + 2 H+ + phosphate | cytoplasm | 6.3.4.2 | URA7 or URA8 | -
ribonucleoside-triphosphate reductase (CTP) | CTP + H+ + TRX1 → dCTP + H2O + TRX1 disulphide | cytoplasm | - | TRX2 | -
ribonucleoside-triphosphate reductase (UTP) | H+ + UTP + TRX1 → dUTP + H2O + TRX1 disulphide | cytoplasm | - | TRX2 | -
orotidine-5'-phosphate decarboxylase | H+ + orotidine 5'-(dihydrogen phosphate) → CO2 + UMP | cytoplasm | 4.1.1.23 | URA3 | -
ribonucleotide reductase | CDP + H+ + TRX1 → dCDP + H2O + TRX1 disulphide | nucleus | 1.17.4.1 | RNR1 or RNR4 or RNR3 or RNR2 | -
UMP kinase | ATP + UMP → ADP + UDP | nucleus | 2.7.4.14 | URA6 | -
uridylate kinase (dUMP) | ATP + dUMP → ADP + dUDP | nucleus | 2.7.4.14 | URA6 | -
5'-nucleotidase (dCMP) | dCMP + H2O → deoxycytidine + phosphate | cytoplasm | - | YGK1 or YBR242W | -
deoxycytidine deaminase | deoxycytidine + H+ + H2O → 2'-deoxyuridine + ammonium | cytoplasm | 3.5.4.5 | CDD1 | -
CMP nucleosidase | CMP + H2O → cytosine + ribose-5-phosphate | cytoplasm | - | - | -
cytosine deaminase | cytosine + H+ + H2O → ammonium + uracil | cytoplasm | 3.5.4.1 | FCY1 | -
pyrimidine-nucleoside phosphorylase (uracil) | phosphate + uridine ⇌ alpha-D-ribose 1-phosphate(2-) + uracil | cytoplasm | - | - | -
cytidylate kinase (CMP) | ATP + CMP → ADP + CDP | cytoplasm | - | URA6 | -
nucleoside diphosphate kinase | ATP + CDP → ADP + CTP | cytoplasm | 2.7.4.6 | YNK1 | -
ribonucleotide reductase | CDP + H+ + TRX1 → dCDP + H2O + TRX1 disulphide | cytoplasm | 1.17.4.1 | RNR1 or RNR4 or RNR3 or RNR2 | -
nucleoside diphosphate kinase | ATP + dCDP → ADP + dCTP | cytoplasm | 2.7.4.6 | YNK1 | -
cytidylate kinase (dCMP) | ATP + dCMP ⇌ ADP + dCDP | cytoplasm | - | URA6 | -
alkaline phosphatase | H2O + uridine 2'-phosphate → phosphate + uridine | cytoplasm | 3.1.3.- | - | -
Uridine 3'-monophosphate phosphohydrolase | H2O + 3'-UMP → phosphate + uridine | cytoplasm | 3.1.3.6 | - | -
alkaline phosphatase | H2O + cytidine 2'-phosphate → cytidine + phosphate | cytoplasm | 3.1.3.- | - | -
cytidine deaminase | cytidine + H+ + H2O → ammonium + uridine | cytoplasm | 3.5.4.5 | CDD1 | -
deoxynucleotide 3'-phosphatase | H2O + thymidine 3'-monophosphate → phosphate + thymidine | cytoplasm | 3.1.3.34 | - | -
nucleotide-specific phosphatase (thymidine 5'-monophosphate) | H2O + thymidine 5'-monophosphate → phosphate + thymidine | cytoplasm | - | - | -
5-methylcytosine deaminase | H+ + H2O + 5-methylcytosine → ammonium + thymine | cytoplasm | 3.5.4.1 | FCY1 | -
nucleoside diphosphate kinase | ATP + CDP → ADP + CTP | mitochondrion | 2.7.4.6 | YNK1 | -
nucleoside diphosphate kinase | ATP + dADP → ADP + dATP | mitochondrion | 2.7.4.6 | YNK1 | -
nucleoside diphosphate kinase | ATP + dCDP → ADP + dCTP | mitochondrion | 2.7.4.6 | YNK1 | -
nucleoside diphosphate kinase | ATP + dGDP → ADP + dGTP | mitochondrion | 2.7.4.6 | YNK1 | -
nucleoside diphosphate kinase | ATP + dTDP → ADP + dTTP | mitochondrion | 2.7.4.6 | YNK1 | -
nucleoside diphosphate kinase | ATP + GDP → ADP + GTP | mitochondrion | 2.7.4.6 | YNK1 | -
nucleoside diphosphate kinase | ATP + IDP → ADP + ITP | mitochondrion | 2.7.4.6 | YNK1 | -
nucleoside diphosphate kinase | ATP + dIDP ⇌ ADP + dITP | mitochondrion | 2.7.4.6 | YNK1 | -
nucleoside diphosphate kinase | ATP + dUDP ⇌ ADP + dUTP | mitochondrion | 2.7.4.6 | YNK1 | -